One subsystem of Generated by homology with MetaCyc database (JunGeng/Microbiota-D3), a genome-scale metabolic model of Streptococcus salivarius: 5 reactions and 6 genes.

reaction | equation | compartment | EC | gene rule | PMID
dihydroorotase;dihydrooratase | (S)-dihydroorotate + H2O <=> N-carbamoyl-L-aspartate + H+ | system | 3.5.2.3 | WP_038675986.1 | -
aspartate carbamoyltransferase;aspartate transcarbamylase | carbamoyl phosphate + L-aspartate <=> N-carbamoyl-L-aspartate + H+ + phosphate | system | 2.1.3.2 | WP_002890256.1 | -
carbamoyl phosphate synthase;carbamoyl-phosphate synthetase;carbamoyl phosphate synthetase;glutamine-dependent carbamoyl-phosphate synthase;carbamoyl-phosphate synthase (glutamine-hydrolysing) | 2 ATP + L-glutamine + hydrogencarbonate + H2O => 2 ADP + carbamoyl phosphate + L-glutamate + 2 H+ + phosphate | system | 6.3.5.5 | WP_002885900.1 or WP_038675506.1 | -
orotidine-5'-phosphate decarboxylase;orotidine 5'-phosphate decarboxylase | orotidine 5'-phosphate + H+ => CO2 + UMP | system | 4.1.1.23 | WP_038676053.1 | -
orotate phosphoribosyltransferase | orotidine 5'-phosphate + diphosphate <=> orotate + 5-phospho-alpha-D-ribose 1-diphosphate | system | 2.4.2.10 | WP_004182503.1 | -

Subsystem: UMP biosynthesis I